Pyruvate metabolism in Xylella fastidiosa (strain 9a5c)
Subsystem of Path2Models BMID000000141977, a genome-scale metabolic model of Xylella fastidiosa (strain 9a5c). It holds 24 reactions and 29 genes.
The model assigns no subsystems; reactions are grouped by the KEGG pathway of their KEGG reaction, so a group may be only a fragment of its pathway. Arrows are two-way because the pipeline did not curate directions.

1. (R)-S-Lactoylglutathione methylglyoxal-lyase (isomerizing) (MNXR3231_i), EC 4.4.1.5
   methylglyoxal + glutathione ⇌ (R)-S-lactoylglutathionate(1-)  (intracellular)
   Genes: XF1399

2. (R)-S-Lactoylglutathione hydrolase (MNXR2772_i), EC 3.1.2.6
   H(+) + (R)-lactate + glutathione ⇌ (R)-S-lactoylglutathionate(1-) + H2O  (intracellular)
   Genes: XF2160

3. ATP:acetate adenylyltransferase (MNXR56306_i), EC 6.2.1.1
   H(+) + acetate + ATP ⇌ diphosphate(3-) + acetyl AMP  (intracellular)
   Genes: XF2255

4. acetyl adenylate:CoA acetyltransferase (MNXR56276_i), EC 6.2.1.1
   H(+) + AMP + acetyl-CoA(4-) ⇌ CoA + acetyl AMP  (intracellular)
   Genes: XF2255

5. Acetyl-CoA:carbon-dioxide ligase (ADP-forming) (MNXR358_i), EC 6.4.1.2
   H(+) + malonyl-CoA(5-) + ADP + phosphate ⇌ acetyl-CoA(4-) + ATP + bicarbonate  (intracellular)
   Genes: XF0048 or XF0049 or XF0203 or XF1467

6. acetyl-CoA:enzyme N6-(dihydrolipoyl)lysine S-acetyltransferase (MNXR15075_i), EC 2.3.1.12
   dihydrolipoylprotein + acetyl-CoA(4-) ⇌ CoA + [Dihydrolipoyllysine-residue acetyltransferase] S-acetyldihydrolipoyllysine  (intracellular)
   Genes: XF0869 or XF0669 or XF0868 or XF1548

7. R03270 (MNXR59470_i), EC 1.2.4.1
   H(+) + [Dihydrolipoyllysine-residue acetyltransferase] S-acetyldihydrolipoyllysine + Thiamine diphosphate ⇌ 2-Hydroxyethyl-ThPP + Enzyme N6-(lipoyl)lysine  (intracellular)
   Genes: XF0669 or XF0868 or XF0869 or XF1548

8. pyruvate:thiamin diphosphate acetaldehydetransferase (decarboxylating) (MNXR59103_i), EC 1.2.4.1, 2.2.1.6, 4.1.1.1
   H(+) + H(+) + pyruvate + Thiamine diphosphate ⇌ CO(2) + 2-Hydroxyethyl-ThPP  (intracellular)
   Genes: XF0669 or XF1820 or XF1821 or XF0868 or XF0869 or XF1548

9. (S)-Malate:NADP+ oxidoreductase(oxaloacetate-decarboxylating) (MNXR3471_i), EC 1.1.1.38, 1.1.1.39, 1.1.1.40, 4.1.1.3
   CO(2) + pyruvate + NADPH ⇌ NADP(+) + (S)-malate  (intracellular)
   Genes: XF0977

10. (S)-malate hydro-lyase (fumarate-forming) (MNXR2338_i), EC 4.2.1.2
   H2O + fumarate(2-) ⇌ (S)-malate  (intracellular)
   Genes: XF1554 or XF1855

11. (S)-malate:NAD+ oxidoreductase (MNXR3464_i), EC 1.1.1.299, 1.1.1.37, 1.1.1.38
   H(+) + NADH(2-) + oxaloacetate ⇌ NAD(+) + (S)-malate  (intracellular)
   Genes: XF1211

12. (S)-Malate:(acceptor) oxidoreductase (MNXR59231_i), EC 1.1.5.4, 1.1.99.16
   H(+) + FAD + (S)-malate ⇌ H(+) + FADH2 + oxaloacetate  (intracellular)
   Genes: XF0942

13. (S)-malate:NADP+ oxidoreductase (MNXR3468_i), EC 1.1.1.299, 1.1.1.82
   H(+) + oxaloacetate + NADPH ⇌ NADP(+) + (S)-malate  (intracellular)
   Genes: XF1211

14. (S)-malate:NAD+ oxidoreductase (decarboxylating) (MNXR3470_i), EC 1.1.1.38, 1.1.1.39, 1.1.1.40, 4.1.1.3
   NAD(+) + (S)-malate ⇌ NADH(2-) + CO(2) + pyruvate  (intracellular)
   Genes: XF0977

15. pyruvate:ferredoxin 2-oxidoreductase (CoA-acetylating) (MNXR56605_i), EC 1.2.7.-, 1.2.7.1
   H(+) + CO(2) + reduced ferredoxin + acetyl-CoA(4-) ⇌ CoA + oxidized ferredoxin + pyruvate  (intracellular)
   Genes: XF0669 or XF0868 or XF0869 or XF1548

16. ATP:pyruvate 2-O-phosphotransferase (MNXR4545_i), EC 2.7.1.40
   pyruvate + ATP ⇌ H(+) + ADP + phosphoenolpyruvate  (intracellular)
   Genes: XF0824 or XF0458 or XF1259

17. ATP:pyruvate,water phosphotransferase (MNXR4414_i), EC 2.7.9.2
   H2O + pyruvate + ATP ⇌ 2 H(+) + AMP + phosphoenolpyruvate + phosphate  (intracellular)
   Genes: XF1259 or XF0824

18. NTP:pyruvate O2-phosphotransferase (MNXR15015_i), EC 2.7.1.40
   pyruvate + ribonucleoside triphosphate ⇌ ribonucleoside diphosphate + phosphoenolpyruvate  (intracellular)
   Genes: XF0824 or XF1259

19. (R)-Lactate:NAD+ oxidoreductase (MNXR3212_i), EC 1.1.1.28
   H(+) + NADH(2-) + pyruvate ⇌ (R)-lactate + NAD(+)  (intracellular)
   Genes: XF0347

20. enzyme N6-(dihydrolipoyl)lysine:NAD+ oxidoreductase (MNXR60456_i), EC 1.8.1.4
   H(+) + NADH(2-) + Enzyme N6-(lipoyl)lysine ⇌ dihydrolipoylprotein + NAD(+)  (intracellular)
   Genes: XF0868 or XF1548 or XF1549 or XF1550 or XF0669 or XF0869

21. Acetyl-CoA:formate C-acetyltransferase (MNXR4175_i), EC 1.97.1.4, 2.3.1.54
   CoA + pyruvate ⇌ acetyl-CoA(4-) + formate  (intracellular)
   Genes: XF0669 or XF0868 or XF0869 or XF1548

22. acetyl-CoA:3-methyl-2-oxobutanoate C-acetyltransferase (thioester-hydrolysing, carboxymethyl-forming) (MNXR3135_i), EC 2.3.3.13, 4.1.3.12
   H2O + acetyl-CoA(4-) + 3-methyl-2-oxobutanoate ⇌ H(+) + CoA + (2S)-2-isopropylmalate(2-)  (intracellular)
   Genes: XF1818

23. Acetate:CoA ligase (ADP-forming) (MNXR9724_i), EC 6.2.1.13
   CoA + acetate + ATP ⇌ acetyl-CoA(4-) + ADP + phosphate  (intracellular)
   Genes: XF2255

24. Succinate:ubiquinone oxidoreductase (MNXR35686_i), EC 1.3.5.1
   succinate(2-) + Ubiquinone ⇌ Ubiquinol + fumarate(2-)  (intracellular)
   Genes: XF1070 or XF1071 or XF1072 or XF1073